Pathway: Biosynthesis of various plant secondary metabolites - Yersinia pseudotuberculosis PB1/+ (serotype 1B)
KEGG pathway ypb00999
Organism: Yersinia pseudotuberculosis PB1/+ (serotype 1B) (Prokaryotes > Bacteria > Enterobacteria > Yersinia)
Genes are placed on KEGG's reference pathway by orthology. The organism may not use every step.
Class: Metabolism > Biosynthesis of other secondary metabolites

[Reactions]
- L-Methionine => S-Adenosyl-L-methionine. Orthophosphate + Diphosphate + S-Adenosyl-L-methionine <=> ATP + L-Methionine + H2O (R00177, EC 2.5.1.6). Catalysed by S-adenosylmethionine synthetase: YPTS_3335.
- cis-beta-D-Glucosyl-2-hydroxycinnamate => cis-2-Hydroxycinnamate. cis-beta-D-Glucosyl-2-hydroxycinnamate + H2O <=> cis-2-Hydroxycinnamate + D-Glucose (R04998, EC 3.2.1.21). Catalysed by beta-glucosidase: YPTS_1105, YPTS_3621.
- 3-Dehydroshikimate => 3,5-Dehydroshikimate. 3-Dehydroshikimate + NADP+ <=> 3,5-Dehydroshikimate + NADPH + H+ (R12885, EC 1.1.1.25). Catalysed by shikimate dehydrogenase: YPTS_2538, YPTS_3852.
